Biosynthesis of type II polyketide products in Escherichia coli str. K-12 substr. MDS42
Subsystem of Path2Models BMID000000142390, a genome-scale metabolic model of Escherichia coli str. K-12 substr. MDS42. It holds 1 reaction and 2 genes.
The model assigns no subsystems; reactions are grouped by the KEGG pathway of their KEGG reaction, so a group may be only a fragment of its pathway. Arrows are two-way because the pipeline did not curate directions.

reaction | equation | compartment | EC | gene rule | PMID
MNXR55427_i: FMNH2:NAD+ oxidoreductase | 2 H(+) + NADH(2-) + flavin mononucleotide <-> FMNH2 + NAD(+) | intracellular | 1.5.1.-, 1.5.1.29, 1.5.1.39, 1.5.1.41, 1.5.1.42 | ECMDS42_3282 or ECMDS42_0789 | -